One subsystem of Clostridium_butyricum_strain_KNU-L09_SEED_model (Waschina/gapseqEval), a genome-scale metabolic model of Clostridium butyricum: 14 reactions and 10 genes.
The model file names no subsystems; reactions are grouped by the subsystem or pathway that their identifiers have in BiGG, VMH, KEGG or MetaCyc, so a group may be only a fragment of its pathway.

reaction | equation | compartment | EC | gene rule | PMID
dimethyallyl diphosphate:NADP+ oxidoreductase | NADPH + H+ + 1-Hydroxy-2-methyl-2-butenyl 4-diphosphate -> H2O + NADP + DMAPP | cytosol_0 | 1.17.1.2 | fig|1492.48.peg.1940 | -
Isopentenyl-diphosphate delta3-delta2-isomerase | Isopentenyldiphosphate <-> DMAPP | cytosol_0 | 5.3.3.2 | fig|1492.48.peg.301 | -
Dimethylallyl-diphosphate:isopentenyl-diphosphate | Isopentenyldiphosphate + DMAPP -> PPi + H+ + Geranyldiphosphate | cytosol_0 | 2.5.1.1 | unknown genes and fig|1492.48.peg.2400 | -
Geranyl-diphosphate:isopentenyl-diphosphate geranyltrans-transferase | Isopentenyldiphosphate + Geranyldiphosphate -> PPi + H+ + Farnesyldiphosphate | cytosol_0 | 2.5.1.10 | unknown genes and fig|1492.48.peg.2400 and unknown gene) or fig|1492.48.peg.2400 | -
Undecaprenyl diphosphate synthase | 8 Isopentenyldiphosphate + Farnesyldiphosphate <-> 8 PPi + 8 H+ + Bactoprenyl diphosphate | cytosol_0 | 2.5.1.31 | fig|1492.48.peg.1474 or fig|1492.48.peg.2853 | -
2E 6E farnesyl diphosphate isopentenyl diphosphate farnesyltranstransferase adding 3 isopentenyl units | 3 Isopentenyldiphosphate + Farnesyldiphosphate -> 3 H+ + all-trans-Hexaprenyl diphosphate + 3 PPi | cytosol_0 | 2.5.1.83 | unknown gene | -
1-Deoxy-D-xylulose-5-phosphate isomeroreductase | NADP + 2-C-methyl-D-erythritol4-phosphate <-> NADPH + H+ + 1-deoxy-D-xylulose5-phosphate | cytosol_0 | 1.1.1.267 | fig|1492.48.peg.1477 | -
1-hydroxy-2-methyl-2-(E)-butenyl 4-diphosphate reductase (dmpp) | NADH + H+ + 1-Hydroxy-2-methyl-2-butenyl 4-diphosphate -> H2O + NAD + DMAPP | cytosol_0 | 1.17.1.2 | fig|1492.48.peg.1940 | -
ATP:(R)-mevalonate 5-phosphotransferase | ATP + Mevalonic acid <-> ADP + H+ + 5-phosphomevalonate | cytosol_0 | 2.7.1.36 | fig|1492.48.peg.162 | -
isopentenyl diphosphate NAD plus oxidoreductase | NADH + H+ + 1-Hydroxy-2-methyl-2-butenyl 4-diphosphate -> H2O + NAD + Isopentenyldiphosphate | cytosol_0 | 1.17.1.2 | fig|1492.48.peg.1940 | -
CTP: 2-C-Methyl-D-erythritol 4-phosphate cytidylyltransferase | CTP + 2-C-methyl-D-erythritol4-phosphate <-> PPi + 4--cytidine5-diphospho-2-C-methyl-D-erythritol | cytosol_0 | 2.7.7.60 | fig|1492.48.peg.427 | -
ATP 4 Cytidine 5 diphospho 2 C methyl D erythritol 2 phosphotransferase | ATP + 4--cytidine5-diphospho-2-C-methyl-D-erythritol <-> ADP + H+ + 2-phospho-4--cytidine5-diphospho-2-C-methyl-D-erythritol | cytosol_0 | 2.7.1.148 | fig|1492.48.peg.679 | -
2 Phospho 4 cytidine 5 diphospho 2 C methyl D erythritol CMP lyase cyclizing | 2-phospho-4--cytidine5-diphospho-2-C-methyl-D-erythritol <-> CMP + 2-C-methyl-D-erythritol2-4-cyclodiphosphate | cytosol_0 | 4.6.1.12 | fig|1492.48.peg.564 | -
isopentenyl-diphosphate:NAD(P)+ oxidoreductase | NADPH + H+ + 1-Hydroxy-2-methyl-2-butenyl 4-diphosphate -> H2O + NADP + Isopentenyldiphosphate | cytosol_0 | 1.17.1.2 | fig|1492.48.peg.1940 | -

Subsystem: Terpenoid backbone biosynthesis